Path2Models BMID000000140586: genome-scale metabolic model of Haemophilus ducreyi (strain 35000HP / ATCC 700724)
Generated automatically from KEGG and MetaCyc with the SuBliMinaL Toolbox for the Path2Models project (PMID 24180668). The file also holds 1238 placeholder transport steps without genes, one for each metabolite, which are not listed.

The model has 1204 reactions, 2416 metabolites and 818 genes. Metabolites by compartment: intracellular 1192, extracellular 1191, biomass 33.
The model assigns no subsystems; reactions are grouped by the KEGG pathway of their KEGG reaction, so a group may be only a fragment of its pathway. Arrows are two-way because the pipeline did not curate directions.

Subsystems (reactions, genes):
- Reactions with no subsystem: 504, 272
- Purine metabolism: 89, 80
- Pyrimidine metabolism: 76, 63
- Fatty acid biosynthesis: 43, 11
- Pyruvate metabolism: 33, 43
- Glycolysis / Gluconeogenesis: 30, 32
- Amino sugar and nucleotide sugar metabolism: 30, 37
- Folate biosynthesis: 27, 26
- Ubiquinone and other terpenoid-quinone biosynthesis: 26, 23
- Aminoacyl-tRNA biosynthesis: 23, 49
- One carbon pool by folate: 21, 11
- Lipopolysaccharide biosynthesis: 21, 30
- Citrate cycle (TCA cycle): 20, 23
- Alanine, aspartate and glutamate metabolism: 20, 25
- Porphyrin and chlorophyll metabolism: 20, 12
- Carbon fixation in photosynthetic organisms: 19, 23
- Phenylalanine, tyrosine and tryptophan biosynthesis: 19, 19
- Methane metabolism: 18, 26
- Pentose phosphate pathway: 18, 27
- Carbon fixation pathways in prokaryotes: 18, 38
- Arginine and proline metabolism: 18, 25
- Cysteine and methionine metabolism: 18, 18
- Biotin metabolism: 18, 16
- Glycine, serine and threonine metabolism: 16, 18
- Nitrogen metabolism: 16, 11
- Vitamin B6 metabolism: 15, 6
- Terpenoid backbone biosynthesis: 15, 21
- Lysine biosynthesis: 14, 20
- Glycerophospholipid metabolism: 14, 27
- Peptidoglycan biosynthesis: 13, 18
- Fructose and mannose metabolism: 12, 15
- Glyoxylate and dicarboxylate metabolism: 11, 11
- Sulfur metabolism: 10, 8
- Riboflavin metabolism: 10, 7
- Pantothenate and CoA biosynthesis: 10, 9
- Nicotinate and nicotinamide metabolism: 9, 11
- Galactose metabolism: 8, 6
- Thiamine metabolism: 8, 6
- Biosynthesis of unsaturated fatty acids: 6, 7
- D-Glutamine and D-glutamate metabolism: 6, 11
- Inositol phosphate metabolism: 5, 4
- Starch and sucrose metabolism: 5, 6
- Pentose and glucuronate interconversions: 5, 10
- Glutathione metabolism: 5, 10
- Ascorbate and aldarate metabolism: 5, 10
- Tyrosine metabolism: 5, 3
- Phenylalanine metabolism: 5, 2
- Selenocompound metabolism: 5, 6
- Glycerolipid metabolism: 5, 10
- Butanoate metabolism: 5, 9
- Valine, leucine and isoleucine degradation: 4, 5
- Streptomycin biosynthesis: 4, 5
- Propanoate metabolism: 4, 7
- Lipoic acid metabolism: 4, 2
- Cyanoamino acid metabolism: 3, 4
- Taurine and hypotaurine metabolism: 3, 5
- Lysine degradation: 2, 2
- Isoquinoline alkaloid biosynthesis: 2, 2
- Tropane, piperidine and pyridine alkaloid biosynthesis: 2, 2
- D-Alanine metabolism: 2, 4
- Polyketide sugar unit biosynthesis: 2, 3
- Monoterpenoid biosynthesis: 2, 0
- Biosynthesis of siderophore group nonribosomal peptides: 1, 2
- Novobiocin biosynthesis: 1, 2
- Biosynthesis of vancomycin group antibiotics: 1, 2
- Tetracycline biosynthesis: 1, 4
- Aflatoxin biosynthesis: 1, 4
- Fatty acid elongation: 1, 3
- Zeatin biosynthesis: 1, 1
- Biosynthesis of ansamycins: 1, 1
- Phosphonate and phosphinate metabolism: 1, 1
- Toluene degradation: 1, 1
- Valine, leucine and isoleucine biosynthesis: 1, 1
- Benzoate degradation: 1, 0
- Dioxin degradation: 1, 0
- Xylene degradation: 1, 0

Biomass reaction BIOMASS_REACTION: glycine + L-tyrosine zwitterion + L-aspartate(1-) + L-lysinium(1+) + L-threonine zwitterion + L-isoleucine zwitterion + L-leucine zwitterion + L-valine zwitterion + L-argininium(1+) + L-asparagine zwitterion + glutamate(1-) + L-glutamine zwitterion + L-proline + L-histidine zwitterion + L-alanine zwitterion + L-serine + L-cysteine zwitterion + L-methionine zwitterion + L-phenylalanine + L-tryptophan zwitterion + AMP + GMP(3-) + CMP + UMP(2-) + dAMP + dGMP(2-) + dCMP(2-) + dTMP + glycogen + ATP => ADP + phosphate + biomass